One subsystem of Path2Models BMID000000142193, a genome-scale metabolic model of Streptococcus pneumoniae SPN994039: 1 reaction and 2 genes.
The model assigns no subsystems; reactions are grouped by the KEGG pathway of their KEGG reaction, so a group may be only a fragment of its pathway. Arrows are two-way because the pipeline did not curate directions.

1. 3,4-dihydroxyphenylethyleneglycol:NAD+ oxidoreductase, EC 1.1.1.1
   3,4-dihydroxyphenylethyleneglycol + NAD(+) ⇌ H(+) + NADH(2-) + 3,4-dihydroxymandelaldehyde  (intracellular)
   Genes: SPN994039_02980 or SPN994039_17770
   KEGG R04880

Genes: SPN994039_02980, SPN994039_17770

Subsystem: Tyrosine metabolism